# Phosphatidylcholine Biosynthesis PC(14:1(9Z)/18:4(6Z,9Z,12Z,15Z)) (SMP0086770, PW087789)

Organism: Rattus norvegicus
Category: Metabolite Pathway / Metabolic

## Summary
Phosphatidylcholines (PC) are a class of phospholipids that incorporate a phosphocholine headgroup into a diacylglycerol backbone. They are the most abundant phospholipid in eukaryotic cell membranes and has both structural and signalling roles. In eukaryotes, there exist two phosphatidylcholine biosynthesis pathways: the Kennedy pathway and the methylation pathway. The Kennedy pathway begins with the direct phosphorylation of free choline into phosphocholine followed by conversion into CDP-choline and subsequently phosphatidylcholine. It is the major synthesis route in animals. The methylation pathway involves the 3 successive methylations of phosphatidylethanolamine to form phosphatidylcholine. The first reaction of the Kennedy pathway involves the cytosol-localized enzyme choline/ethanolamine kinase catalyzing the conversion of choline into phosphocholine. Second, choline-phosphate cytidylyltransferase, localized to the endoplasmic reticulum membrane, catalyzes the conversion of phosphocholine to CDP-choline. Last, choline/ethanolaminephosphotransferase catalyzes phosphatidylcholine biosynthesis from CDP-choline. It requires either magnesium or manganese ions as cofactors. A parallel Kennedy pathway forms phosphatidylethanolamine from ethanolamine - the only difference being a different enzyme, ethanolamine-phosphate cytidylyltransferase, catalyzing the second step. Phosphatidylethanolamine is also synthesized from phosphatidylserine in the mitochondrial membrane by phosphatidylserine decarboxylase. Phosphatidylethanolamine funnels into the methylation pathway in which phosphatidylethanolamine N-methyltransferase (PEMT) then catalyzes three sequential N-methylation steps to convert phosphatidylethanolamine to phosphatidylcholine. PEMT uses S-adenosyl-L-methionine as a methyl donor.

## Reactions
1. PS(14:1(9Z)/18:4(6Z,9Z,12Z,15Z)) => Carbon dioxide + PE(14:1(9Z)/18:4(6Z,9Z,12Z,15Z)); catalyst: Phosphatidylserine decarboxylase proenzyme, mitochondrial (Pisd)
2. Transport: PE(14:1(9Z)/18:4(6Z,9Z,12Z,15Z)) [Mitochondrial Inner Membrane] => PE(14:1(9Z)/18:4(6Z,9Z,12Z,15Z)) [Mitochondrial membrane]
3. Transport: PE(14:1(9Z)/18:4(6Z,9Z,12Z,15Z)) [Endoplasmic Reticulum Membrane] => PE(14:1(9Z)/18:4(6Z,9Z,12Z,15Z)) [Mitochondrial membrane]
4. PE(14:1(9Z)/18:4(6Z,9Z,12Z,15Z)) + S-Adenosylmethionine => S-Adenosylhomocysteine + PE-NMe(14:1(9Z)/18:4(6Z,9Z,12Z,15Z)); catalyst: Phosphatidylethanolamine N-methyltransferase (Pemt)
5. PE-NMe(14:1(9Z)/18:4(6Z,9Z,12Z,15Z)) + S-Adenosylmethionine => S-Adenosylhomocysteine + PE-NMe2(14:1(9Z)/18:4(6Z,9Z,12Z,15Z)); catalyst: Phosphatidylethanolamine N-methyltransferase (Pemt); EC 2.1.1.71
6. PE-NMe2(14:1(9Z)/18:4(6Z,9Z,12Z,15Z)) + S-Adenosylmethionine => PC(14:1(9Z)/18:4(6Z,9Z,12Z,15Z)) + S-Adenosylhomocysteine; catalyst: Phosphatidylethanolamine N-methyltransferase (Pemt); EC 2.1.1.71
7. Transport: PC(14:1(9Z)/18:4(6Z,9Z,12Z,15Z)) [Endoplasmic Reticulum Membrane] => PC(14:1(9Z)/18:4(6Z,9Z,12Z,15Z)) [Mitochondrial membrane]
8. Ethanolamine + Adenosine triphosphate => Adenosine diphosphate + Hydrogen Ion + O-Phosphoethanolamine; catalyst: Choline/ethanolamine kinase (Chka); EC 2.7.1.82
9. Cytidine triphosphate + O-Phosphoethanolamine => CDP-Ethanolamine + Pyrophosphate; catalyst: Ethanolamine-phosphate cytidylyltransferase (Pcyt2); EC 2.7.7.14
10. CDP-Ethanolamine + DG(14:1(9Z)/18:4(6Z,9Z,12Z,15Z)/0:0) => Cytidine monophosphate + PE(14:1(9Z)/18:4(6Z,9Z,12Z,15Z)); catalyst: Cholinephosphotransferase 1 (Chpt1)
11. Choline + Adenosine triphosphate => Adenosine diphosphate + Phosphorylcholine; catalyst: Choline/ethanolamine kinase (Chka)
12. Cytidine triphosphate + Phosphorylcholine => CDP-Choline + Pyrophosphate; catalyst: Choline-phosphate cytidylyltransferase (Pcyt1a); EC 2.7.7.15
13. DG(14:1(9Z)/18:4(6Z,9Z,12Z,15Z)/0:0) + CDP-Choline => Cytidine monophosphate + PC(14:1(9Z)/18:4(6Z,9Z,12Z,15Z)) + Hydrogen Ion; catalyst: Cholinephosphotransferase 1 (Chpt1)

## Proteins
Phosphatidylethanolamine N-methyltransferase (Pemt, Q08388); Phosphatidylserine decarboxylase proenzyme, mitochondrial (Pisd, D3ZAW2); Choline-phosphate cytidylyltransferase A (Pcyt1a, P19836); Ethanolamine-phosphate cytidylyltransferase (Pcyt2, O88637); Choline kinase alpha (Chka, Q01134); Cholinephosphotransferase 1 (Chpt1, Q66H21)

## Metabolites
Adenosine diphosphate; Adenosine triphosphate; CDP-Choline; CDP-Ethanolamine; Carbon dioxide; Choline; Cytidine monophosphate; Cytidine triphosphate; DG(14:1(9Z)/18:4(6Z,9Z,12Z,15Z)/0:0); Ethanolamine; Hydrogen Ion; O-Phosphoethanolamine; PC(14:1(9Z)/18:4(6Z,9Z,12Z,15Z)); PE(14:1(9Z)/18:4(6Z,9Z,12Z,15Z)); PE-NMe(14:1(9Z)/18:4(6Z,9Z,12Z,15Z)); PE-NMe2(14:1(9Z)/18:4(6Z,9Z,12Z,15Z)); PS(14:1(9Z)/18:4(6Z,9Z,12Z,15Z)); Phosphorylcholine; Pyrophosphate; S-Adenosylhomocysteine; S-Adenosylmethionine

## References
PMID 10493918, PMID 15489334, PMID 22673903, PMID 2166941, PMID 8381041